One subsystem of AGORA 1.03 Hafnia alvei BIDMC 31, a genome-scale metabolic model of Hafnia alvei BIDMC 31: 24 reactions and 24 genes.

1. 1,4-beta-D-Glucan glucohydrolase, EC 3.2.1.21, 3.2.1.74
   cellobiose + H2O -> 2 D-glucose  (cytosol)
   Genes: g.209992.CDS.3153 or g.209992.CDS.2617 or g.209992.CDS.3817

2. beta-glucosidase (methyl-alpha-D-glucoside)
   H2O + alpha-Methyl-D-glucoside <-> D-glucose + methanol  (cytosol)
   Genes: g.209992.CDS.3153 or g.209992.CDS.2617 or g.209992.CDS.3817

3. beta-glucosidase
   H2O + beta-Methylglucoside <-> D-glucose + methanol  (cytosol)
   Genes: g.209992.CDS.3153 or g.209992.CDS.3817 or g.209992.CDS.2617

4. 1,4-beta-D-Glucan glucohydrolase, reversible
   cellobiose + H2O <-> 2 beta D-glucose  (cytosol)
   Genes: (g.209992.CDS.3153 or g.209992.CDS.2617 or g.209992.CDS.3817) or g.209992.CDS.2018

5. beta-glucoside kinase, cellobiose kinase
   ATP + cellobiose -> 6-Phospho-beta-D-glucosyl-(1,4)-D-glucose + ADP + H+  (cytosol)
   Genes: g.209992.CDS.1821

6. glycogen synthase (ADPGlc), EC 2.4.1.21
   ADP alpha-D-glucoside(2-) -> ADP + Glycogen + H+  (cytosol)
   Genes: g.209992.CDS.3059

7. glycogen phosphorylase
   Glycogen + phosphate -> D-Glucose 1-phosphate  (cytosol)
   Genes: g.209992.CDS.3587 or g.209992.CDS.3434

8. 3 phospho D glyceroyl phosphate alpha D glucose 1 phosphate 6 phosphotransferase
   3-Phospho-D-glyceroyl phosphate + D-Glucose 1-phosphate <-> 3-Phospho-D-glycerate + Alpha-D-Glucose 1,6-bisphosphate  (cytosol)
   Genes: g.209992.CDS.4225 or g.209992.CDS.4370

9. Maltodextrin phosphorylase (maltopentaose), EC 2.4.1.1
   maltopentaose + phosphate <-> D-Glucose 1-phosphate + Maltotetraose  (cytosol)
   Genes: g.209992.CDS.3587

10. Maltodextrin phosphorylase (maltohexaose), EC 2.4.1.1
   Maltohexaose + phosphate <-> D-Glucose 1-phosphate + maltopentaose  (cytosol)
   Genes: g.209992.CDS.3587

11. Maltodextrin phosphorylase (maltoheptaose), EC 2.4.1.1
   maltoheptaose + phosphate <-> D-Glucose 1-phosphate + Maltohexaose  (cytosol)
   Genes: g.209992.CDS.3587

12. Amylomaltase (maltohexaose), EC 2.4.1.25
   Maltose + Maltohexaose -> D-glucose + maltoheptaose  (cytosol)
   Genes: g.209992.CDS.3478

13. Amylomaltase (maltopentaose), EC 2.4.1.25
   Maltose + maltopentaose -> D-glucose + Maltohexaose  (cytosol)
   Genes: g.209992.CDS.3478

14. Amylomaltase (maltotetraose), EC 2.4.1.25
   Maltose + Maltotetraose -> D-glucose + maltopentaose  (cytosol)
   Genes: g.209992.CDS.3478

15. maltose-6-phosphate hydrolase
   H2O + Maltose 6-phosphate -> D-Glucose 6-phosphate + D-glucose  (cytosol)
   Genes: g.209992.CDS.4153 or g.209992.CDS.4323 or g.209992.CDS.1195

16. alpha,alpha-trehalose-phosphate synthase (UDP-forming), EC 2.4.1.15
   D-Glucose 6-phosphate + UDPglucose -> H+ + alpha,alpha-Trehalose 6-phosphate + UDP  (cytosol)
   Genes: g.209992.CDS.2655

17. trehalose-6-phosphate hydrolase, EC 3.2.1.122, 3.2.1.93
   H2O + alpha,alpha-Trehalose 6-phosphate -> D-Glucose 6-phosphate + D-glucose  (cytosol)
   Genes: g.209992.CDS.4442

18. trehalose-phosphatase, EC 3.1.3.12
   H2O + alpha,alpha-Trehalose 6-phosphate -> phosphate + Trehalose  (cytosol)
   Genes: g.209992.CDS.2913

19. maltose trehalose isomerase, EC 5.4.99.16
   Trehalose <-> Maltose  (cytosol)
   Genes: g.209992.CDS.1105

20. Amylomaltase (maltotriose), EC 2.4.1.25
   Maltose + maltotriose -> D-glucose + Maltotetraose  (cytosol)
   Genes: g.209992.CDS.3478

21. Alpha-Glucosidase, EC 3.2.1.20
   H2O + Maltose -> 2 D-glucose  (cytosol)
   Genes: g.209992.CDS.52 or g.209992.CDS.324

22. maltose O-acetyltransferase, EC 2.3.1.79
   Acetyl-CoA + Maltose <-> Acetyl-maltose + CoA  (cytosol)
   Genes: g.209992.CDS.278

23. Alpha, Alpha-Trehalase, EC 3.2.1.28
   H2O + Trehalose -> 2 D-glucose  (cytosol)
   Genes: g.209992.CDS.2705 or g.209992.CDS.3966

24. UDPglucose Pyrophosphohydrolase, EC 3.6.1.45, 3.6.1.8, 3.6.1.9
   H2O + UDPglucose -> D-Glucose 1-phosphate + 2 H+ + UMP  (cytosol)
   Genes: g.209992.CDS.148

Subsystem: Starch and sucrose metabolism